polyhydroxybutanoate biosynthesis in an organism or community that the file does not name
Subsystem of Rectum.out.p_ctg.gfa.seq.fa.len.circular.fa.179 (ParkinsonLab/ChickenGIT_modeling), a genome-scale metabolic model of an organism or community that the file does not name. It holds 9 reactions and 1 gene.

- NADP + (R)-3-Hydroxyacyl-CoA ⇌ H+ + NADPH + 3-Oxoacyl-CoA in the cytosol. (3R)-3-Hydroxyacyl-CoA:NADP+ oxidoreductase (EC 1.1.1.36), encoded by Rectum_out_p_ctg_gfa_seq_fa_len_circular_32151_31408. KEGG R01779; MetaNetX MNXR107165.
- NAD + M_3_Hydroxybutyryl_CoA ⇌ 2 H+ + NADH + Acetoacetyl-CoA in the cytosol. 3_Hydroxybutyryl_CoA_reductase (EC 1.1.1.36), encoded by Rectum_out_p_ctg_gfa_seq_fa_len_circular_32151_31408.
- H+ + NADPH + Acetoacetyl-CoA → NADP + (R)-3-Hydroxybutanoyl-CoA in the cytosol. (R)-3-Hydroxybutanoyl-CoA:NADP+ oxidoreductase (EC 1.1.1.36), encoded by Rectum_out_p_ctg_gfa_seq_fa_len_circular_32151_31408. KEGG R01977; MetaNetX MNXR107256.
- 2 H+ + NADPH + Acetoacetyl-CoA → NADP + 3-Hydroxybutanoyl-CoA in the cytosol. (S)-3-Hydroxybutanoyl-CoA:NADP+ oxidoreductase (EC 1.1.1.36), encoded by Rectum_out_p_ctg_gfa_seq_fa_len_circular_32151_31408. KEGG R05576; MetaNetX MNXR109694.
- H+ + NADPH + 3-Oxodecanoyl-CoA ⇌ NADP + (R)-Hydroxydecanoyl-CoA in the cytosol. (3R)-3-Hydroxyacyl-CoA:NADP+ oxidoreductase (EC 1.1.1.36), encoded by Rectum_out_p_ctg_gfa_seq_fa_len_circular_32151_31408.
- H+ + NADPH + 3-Oxododecanoyl-CoA ⇌ NADP + (R)-3-Hydroxydodecanoyl-CoA in the cytosol. (R)-Hydroxyacyl-CoA:NADP oxidoreductase (EC 1.1.1.36), encoded by Rectum_out_p_ctg_gfa_seq_fa_len_circular_32151_31408.
- H+ + NADPH + 3-Oxotetradecanoyl-CoA ⇌ NADP + (R)-3-hydroxytetradecanoyl-coa in the cytosol. (3R)-3-Hydroxyacyl-CoA:NADP+ oxidoreductase (EC 1.1.1.36), encoded by Rectum_out_p_ctg_gfa_seq_fa_len_circular_32151_31408.
- H+ + NADPH + 3-Oxohexanoyl-CoA ⇌ NADP + (R)-Hydroxyhexanoyl-CoA in the cytosol. (3R)-3-Hydroxyacyl-CoA:NADP+ oxidoreductase (EC 1.1.1.36), encoded by Rectum_out_p_ctg_gfa_seq_fa_len_circular_32151_31408.
- H+ + NADPH + 3-Oxooctanoyl-CoA ⇌ NADP + (R)-Hydroxyoctanoyl-CoA in the cytosol. (3R)-3-Hydroxyacyl-CoA:NADP+ oxidoreductase (EC 1.1.1.36), encoded by Rectum_out_p_ctg_gfa_seq_fa_len_circular_32151_31408.